Cysteine Metabolism in Saccharomyces cerevisiae S288C
Subsystem of iND750_with_groups (cnapy-org/metabolic-pathway-maps), a genome-scale metabolic model of Saccharomyces cerevisiae S288C. It holds 9 reactions and 9 genes.

reaction | equation | compartment | EC | gene rule | PMID
SLFAT: Sulfate adenylyltransferase  ADP | H+ + ADP + Sulfate ⇌ Phosphate + Adenosine 5'-phosphosulfate | cytosol | 2.7.7.5 | APA1 [YCL050C] | -
ADSK: Adenylyl-sulfate kinase | ATP + Adenosine 5'-phosphosulfate → 3'-Phosphoadenylyl sulfate + ADP + H+ | cytosol | 2.7.1.25 | MET14 [YKL001C] | -
PAPSR: Phosphoadenylyl-sulfate reductase (thioredoxin) | 3'-Phosphoadenylyl sulfate + Reduced thioredoxin → Sulfite + 2 H+ + Oxidized thioredoxin + Adenosine 3',5'-bisphosphate | cytosol | 1.8.4.8 | MET16 [YPR167C] | -
BPNT: 3',5'-bisphosphate nucleotidase | H2O + Adenosine 3',5'-bisphosphate → Phosphate + AMP | cytosol | 3.1.3.7, 3.1.3.97 | MET22 [YOL064C] | -
SULR: Sulfite reductase  NADPH2 | Hydrogen sulfide + 3 NADP+ + 3 H2O ⇌ Sulfite + 3 NADPH + 5 H+ | cytosol | 1.8.1.2 | MET5 [YJR137C] or MET10 [YFR030W] | -
SERAT: Serine O-acetyltransferase | Acetyl-CoA + L-Serine → O-Acetyl-L-serine + CoA | cytosol | 2.3.1.30 | - | -
CYSS: Cysteine synthase | Hydrogen sulfide + O-Acetyl-L-serine → Acetate + L-Cysteine + H+ | cytosol | 2.5.1.47, 2.5.1.65 | MCY1 [YGR012W] | -
CYSTRS: Cysteinyl-tRNA synthetase | TRNA(Cys) + L-Cysteine + ATP → Diphosphate + L-Cysteinyl-tRNA(Cys) + AMP | cytosol | 6.1.1.15, 6.1.1.16 | CRS1 [YNL247W] | -
SADT: Sulfate adenylyltransferase | H+ + ATP + Sulfate → Diphosphate + Adenosine 5'-phosphosulfate | cytosol | 2.7.7.4 | MET3 [YJR010W] | -